anaerobic energy metabolism (invertebrates, cytosol) in Roseburia intestinalis
Subsystem of Generated by homology with MetaCyc database (JunGeng/Microbiota-D3), a genome-scale metabolic model of Roseburia intestinalis. It holds 4 reactions and 5 genes.

1. alanine racemase (ALARACECAT-RXN), EC 5.1.1.1
   L-alanine <=> D-alanine  (system)
   Genes: WP_006859343.1
   Rhea 20252; KEGG R00401

2. alanine aminotransferase;alanine:2-oxoglutarate aminotransferase;alanine transaminase;glutamatemdashpyruvate aminotransferase;L-alanine:2-oxoglutarate aminotransferase (ALANINE-AMINOTRANSFERASE-RXN), EC 2.6.1.2
   2-oxoglutarate + L-alanine <=> L-glutamate + pyruvate  (system)
   Genes: WP_006855247.1
   Rhea 19456; KEGG R00258

3. aspartate aminotransferase;aspartate transaminase (ASPAMINOTRANS-RXN), EC 2.6.1.1
   2-oxoglutarate + L-aspartate <=> L-glutamate + oxaloacetate  (system)
   Genes: WP_006858169.1 or WP_044999400.1
   Rhea 21827; KEGG R00355

4. pyruvate kinase (PEPDEPHOS-RXN), EC 2.7.1.40
   ADP + phosphoenolpyruvate + H+ => ATP + pyruvate  (system)
   Genes: WP_006858213.1
   Rhea 18157; KEGG R00200